One subsystem of Tepidimicrobiaceae_MAG_06__testmultiplegenomes_RAST_fbamodel_SEED_model (TheMEMOLab/SalmonMicrobialGenomeAtlas_SMGA), a genome-scale metabolic model of an organism or community that the file does not name: 9 reactions and 4 genes.
The model file names no subsystems; reactions are grouped by the subsystem or pathway that their identifiers have in BiGG, VMH, KEGG or MetaCyc, so a group may be only a fragment of its pathway.

1. ATP:pantothenate 4'-phosphotransferase, EC 2.7.1.33
   ATP + PAN => ADP + H+ + 4-phosphopantothenate  (cytosol_0)
   Genes: Tepidimicrobiaceae_MAG_06__testmultiplegenomes.RAST.CDS.1476

2. 4 Phosphopantothenate L cysteine ligase, EC 6.3.2.5
   CTP + L-Cysteine + 4-phosphopantothenate => PPi + CMP + 2 H+ + (R)-4'-Phosphopantothenoyl-L-cysteine  (cytosol_0)
   Genes: Tepidimicrobiaceae_MAG_06__testmultiplegenomes.RAST.CDS.987

3. N-[(R)-4'-Phosphopantothenoyl]-L-cysteine carboxy-lyase, EC 4.1.1.36
   H+ + (R)-4'-Phosphopantothenoyl-L-cysteine => CO2 + Phosphopantetheine  (cytosol_0)
   Genes: Tepidimicrobiaceae_MAG_06__testmultiplegenomes.RAST.CDS.987

4. ATP:pantetheine-4'-phosphate adenylyltransferase, EC 2.7.7.3
   ATP + Phosphopantetheine => PPi + Dephospho-CoA  (cytosol_0)
   Genes: Tepidimicrobiaceae_MAG_06__testmultiplegenomes.RAST.CDS.242

5. ATP:dephospho-CoA 3'-phosphotransferase, EC 2.7.1.24
   ATP + Dephospho-CoA => ADP + CoA + H+  (cytosol_0)
   Genes: Tepidimicrobiaceae_MAG_06__testmultiplegenomes.RAST.CDS.1876

6. 4 Phosphopantothenate L cysteine ligase, EC 6.3.2.5, 6.3.2.51
   ATP + L-Cysteine + 4-phosphopantothenate => PPi + AMP + 2 H+ + (R)-4'-Phosphopantothenoyl-L-cysteine  (cytosol_0)
   Genes: Tepidimicrobiaceae_MAG_06__testmultiplegenomes.RAST.CDS.987

7. ATP:pantothenate 4'-phosphotransferase, EC 2.7.1.33
   ATP + N-Pantothenoylcysteine => ADP + H+ + (R)-4'-Phosphopantothenoyl-L-cysteine  (cytosol_0)
   Genes: Tepidimicrobiaceae_MAG_06__testmultiplegenomes.RAST.CDS.1476

8. ATP:pantothenate 4'-phosphotransferase, EC 2.7.1.33, 2.7.1.34
   ATP + Pantetheine => ADP + H+ + Phosphopantetheine  (cytosol_0)
   Genes: Tepidimicrobiaceae_MAG_06__testmultiplegenomes.RAST.CDS.1476

9. CoA:apo-[acyl-carrier-protein] pantetheinephosphotransferase, EC 2.7.8.-, 2.7.8.7
   CoA + apo-ACP => ACP + Adenosine 3-5-bisphosphate  (cytosol_0)
   Genes: unknown gene

Subsystem: Pantothenate and CoA biosynthesis